Gut microbiome atlas model msp_0062: Alanine, aspartate and glutamate metabolism
Organism: Odoribacter splanchnicus (metagenomic species pangenome msp_0062)
19 reactions.
The model file names no subsystems; reactions are grouped by the subsystem or pathway that their identifiers have in BiGG, VMH, KEGG or MetaCyc, so a group may be only a fragment of its pathway.

reaction | equation | compartment | EC | gene rule | PMID
L-Glutamate:NADP+ oxidoreductase (deaminating) | NADPH + NH3 + 2-Oxoglutarate + H+ => H2O + NADP + L-Glutamate | cytosol | 1.4.1.3, 1.4.1.4 | - | -
L-Glutamate:ammonia ligase (ADP-forming) | ATP + NH3 + L-Glutamate => ADP + Phosphate + L-Glutamine + H+ | cytosol | 6.3.1.2 | - | -
L-Glutamate:NADP+ oxidoreductase (transaminating) | NADPH + 2-Oxoglutarate + L-Glutamine + H+ => NADP + 2 L-Glutamate | cytosol | 1.4.1.13 | - | -
L-Glutamate 1-carboxy-lyase | L-Glutamate + H+ => CO2 + GABA | cytosol | 4.1.1.15, 4.1.1.19 | - | -
4-Aminobutanoate:2-oxoglutarate aminotransferase | 2-Oxoglutarate + GABA <=> L-Glutamate + 4-Oxobutanoate | cytosol | 2.6.1.19 | - | -
L-Aspartate:2-oxoglutarate aminotransferase | 2-Oxoglutarate + L-Aspartate <=> L-Glutamate + Oxaloacetate | cytosol | 2.6.1.1 | - | -
L-1-Pyrroline-5-carboxylate:NAD+ oxidoreductase | NADH + L-Glutamate + H+ => 2 H2O + NAD + 1-Pyrroline-5-carboxylate | cytosol | 1.5.1.12 | - | -
L-1-Pyrroline-5-carboxylate:NAD+ oxidoreductase | NADPH + L-Glutamate + H+ => 2 H2O + NADP + 1-Pyrroline-5-carboxylate | cytosol | 1.5.1.12 | - | -
L-Glutamine amidohydrolase | H2O + L-Glutamine => NH3 + L-Glutamate | cytosol | 3.5.1.2, 3.5.1.38, 6.3.5.5 | - | -
L-aspartate:L-glutamine amido-ligase (AMP-forming) | H2O + ATP + L-Aspartate + L-Glutamine => PPi + AMP + L-Glutamate + L-Asparagine | cytosol | 6.3.5.4 | - | -
L-Asparagine amidohydrolase | H2O + L-Asparagine => NH3 + L-Aspartate | cytosol | 3.5.1.1, 3.5.1.38 | - | -
L-Aspartic acid:oxygen oxidoreductase (deaminating) | H2O + O2 + L-Aspartate => NH3 + H2O2 + Oxaloacetate | cytosol | 1.4.3.2, 1.4.3.16 | - | -
L-Aspartate:ammonia ligase (AMP-forming) | ATP + NH3 + L-Aspartate => PPi + AMP + L-Asparagine | cytosol | 6.3.1.1 | - | -
L-Aspartate ammonia-lyase | L-Aspartate => NH3 + Fumarate | cytosol | 3.5.1.38, 4.3.1.1 | - | -
L-Citrulline:L-aspartate ligase (AMP-forming) | ATP + L-Aspartate + Citrulline <=> PPi + AMP + L-Argininosuccinate | cytosol | 6.3.4.5 | - | -
N-(L-Argininosuccinate) arginie-lyase | L-Argininosuccinate => L-Arginine + Fumarate | cytosol | 4.3.2.1 | - | -
L-Glutamine:D-fructose-6-phosphate aminotransferase (hexose | L-Glutamine + D-fructose-6-phosphate => L-Glutamate + D-Glucosamine phosphate | cytosol | 2.6.1.16 | - | -
L-Alanine:glyoxylate aminotransferase | L-Alanine + Glyoxalate <=> Pyruvate + Glycine | cytosol | 2.6.1.44 | - | -
L-Alanine:NAD+ oxidoreductase (deaminating) | NADH + NH3 + Pyruvate + H+ => H2O + NAD + L-Alanine | cytosol | 1.4.1.1 | - | -